# Fatty Acid Biosynthesis (SMP0440413)

Organism: Porphyromonas gingivalis W83
Category: Metabolite Pathway / Metabolic
Propagated by homology from SMP0000919

## Description
The fatty acid biosynthesis starts from acetyl-CoA reacting either with a holo-[acp] through a 3-oxoacyl-[acp] synthase 3 resulting in an acetyl-[acp] or react with hydrogen carbonate through an ATP driven acetyl-CoA carboxylase resulting in a malonyl-CoA. Malonyl-CoA reacts with a holo-acp] through a malonyl-CoA-ACP transacylase resulting in a malonyl-[acp]. This compound can react with a KASI protein resulting in an acetyl-[acp]. A malonyl-[acp] can also react with an acetyl-[acp] through KASI and KASII or with acetyl-CoA through a beta-ketoacyl-ACP synthase to produce an acetoacetyl-[acp]. An acetoacetyl-[acp] is also known as a 3-oxoacyl-[acp]. A 3-oxoacyl-[acp] is reduced through a NDPH mediated 3-oxoacyl-[acp] reductase resulting in a (3R)-3-hydroxyacyl-[acp] (R3 hydroxydecanoyl-[acp]) which can either join the fatty acid metabolism, be dehydrated by an 3R-hydroxymyristoyl-[acp] dehydratase to produce a trans-2-enoyl-[acp] or be dehydrated by a hydroxydecanoyl-[acp] to produce a trans-delta2 decenoyl-[acp]. Trans-2-enoyl-[acp] is reduced by a NADH driven enoyl-[acp] reductase resulting in a 2,3,4-saturated fatty acyl-[acp]. This product then reacts with malonyl-[acp] through KASI and KASII resulting in a holo-acyl carrier protein and a 3- oxoacyl-[acp]. Trans-delta2 decenoyl-[acp] reacts with a 3-hydroxydecanoyl-[acp] dehydrase producing a cis-delta 3-decenoyl-ACP. This product then reacts with KASI to produce a 3-oxo-cis-delta5-dodecenoyl-[acp], which in turn is reduced by a NADPH driven 3-oxoacyl-[acp] resulting in a 3R-hydroxy cis delta5-dodecenoyl-acp. This product is dehydrated by a (3R)-hydroxymyristoyl-[acp] dehydratase resulting in a trans-delta 3- cis-delta 5-dodecenoyl-[acp] which in turn is reduced by a NADH driven enoyl-[acp] reductase resulting in a cis-delta5-dodecenoyl-acp which becomes a metabolite of fatty acid metabolism